Cardiolipin Biosynthesis CL(15:0/23:0/23:0/a-25:0) (SMP0222293, PW223986)

Organism: Homo sapiens
Category: Metabolite Pathway / Metabolic

Summary
Cardiolipin (CL) is an important component of the inner mitochondrial membrane where it constitutes about 20% of the total lipid composition. It is essential for the optimal function of numerous enzymes that are involved in mitochondrial energy metabolism (Wikipedia). Cardiolipin biosynthesis occurs mainly in the mitochondria, but there also exists an alternative synthesis route for CDP-diacylglycerol that takes place in the endoplasmic reticulum. This second route may supplement this pathway. All membrane-localized enzymes are coloured dark green in the image. First, dihydroxyacetone phosphate (or glycerone phosphate) from glycolysis is used by the cytosolic enzyme glycerol-3-phosphate dehydrogenase [NAD(+)] to synthesize sn-glycerol 3-phosphate. Second, the mitochondrial outer membrane enzyme glycerol-3-phosphate acyltransferase esterifies an acyl-group to the sn-1 position of sn-glycerol 3-phosphate to form 1-acyl-sn-glycerol 3-phosphate (lysophosphatidic acid or LPA). Third, the enzyme 1-acyl-sn-glycerol-3-phosphate acyltransferase converts LPA into phosphatidic acid (PA or 1,2-diacyl-sn-glycerol 3-phosphate) by esterifying an acyl-group to the sn-2 position of the glycerol backbone. PA is then transferred to the inner mitochondrial membrane to continue cardiolipin synthesis. Fourth, magnesium-dependent phosphatidate cytidylyltransferase catalyzes the conversion of PA into CDP-diacylglycerol. Fifth, CDP-diacylglycerol--glycerol-3-phosphate 3-phosphatidyltransferase synthesizes phosphatidylglycerophosphate (PGP). Sixth, phosphatidylglycerophosphatase and protein-tyrosine phosphatase dephosphorylates PGP to form phosphatidylglycerol (PG). Last, cardiolipin synthase catalyzes the synthesis of cardiolipin by transferring a phosphatidyl group from a second CDP-diacylglycerol to PG. It requires a divalent metal cation cofactor.

Reactions among these elements
1. Dihydroxyacetone phosphate + NADH => Glycerol 3-phosphate + NAD; catalyst: Glycerol-3-phosphate dehydrogenase [NAD(+)], cytoplasmic (GPD1)
2. CDP-DG(15:0/15:0) + Glycerol 3-phosphate => PGP(15:0/15:0) + Cytidine monophosphate; catalyst: CDP-diacylglycerol--glycerol-3-phosphate 3-phosphatidyltransferase, mitochondrial

Proteins
Glycerol-3-phosphate dehydrogenase [NAD(+)], cytoplasmic (GPD1, P21695); 1-Acyl-sn-glycerol-3-phosphate acyltransferase epsilon (AGPAT5, Q9NUQ2); Phosphatidate cytidylyltransferase 2 (CDS2, O95674); CDP-diacylglycerol--glycerol-3-phosphate 3-phosphatidyltransferase, mitochondrial (PGS1, Q32NB8); Phosphatidylglycerophosphatase and protein-tyrosine phosphatase 1 (PTPMT1, Q8WUK0); Cardiolipin synthase (CRLS1, Q9UJA2); Glycerol-3-phosphate acyltransferase

Genes in the diagram
GPAM

Metabolites
CDP-DG(15:0/15:0); Coenzyme A; Cytidine monophosphate; Cytidine triphosphate; Dihydroxyacetone phosphate; Glycerol 3-phosphate; Hydrogen Ion; LysoPA(15:0/0:0); NAD; NADH; Oleoyl-CoA; PA(15:0/15:0); PG(16:0/16:0); PGP(15:0/15:0); Phosphate; Pyrophosphate; Tetradecanoyl-CoA ; Water

References
PMID 16678169, PMID 21173190, PMID 22409430, PMID 16460752, PMID 24549054, PMID 7772607, PMID 14702039, PMID 17974005